Pathway: Valine, leucine and isoleucine degradation - Ochrobactrum sp. BTU1
KEGG pathway occ00280
Organism: Ochrobactrum sp. BTU1 (Prokaryotes > Bacteria > Alphaproteobacteria > Ochrobactrum)
The steps and any description are KEGG's general ones. This genome's genes are matched to them by orthology.
Only part of this genome's gene assignments is listed here.
Class: Metabolism > Amino acid metabolism

## Leucine degradation, leucine => acetoacetate + acetyl-CoA (module M00036, complete in this genome)
Step 1: L-Leucine <=> 4-Methyl-2-oxopentanoate. L-Leucine + 2-Oxoglutarate <=> 4-Methyl-2-oxopentanoate + L-Glutamate (R01090, EC 2.6.1.42). Catalysed by branched-chain amino acid aminotransferase: KMS41_07550, KMS41_15335.
Step 2: 4-Methyl-2-oxopentanoate + Enzyme N6-(lipoyl)lysine => [Dihydrolipoyllysine-residue (2-methylpropanoyl)transferase] S-(3-methylbutanoyl)dihydrolipoyllysine. 4-Methyl-2-oxopentanoate + Thiamin diphosphate <=> 3-Methyl-1-hydroxybutyl-ThPP + CO2 (R07601, EC 1.2.4.4). Catalysed by 2-oxoisovalerate dehydrogenase E1 component subunit beta: KMS41_14830. Then: 3-Methyl-1-hydroxybutyl-ThPP + Enzyme N6-(lipoyl)lysine <=> [Dihydrolipoyllysine-residue (2-methylpropanoyl)transferase] S-(3-methylbutanoyl)dihydrolipoyllysine + Thiamin diphosphate (R07602, EC 1.2.4.4). Catalysed by 2-oxoisovalerate dehydrogenase E1 component subunit beta: KMS41_14830.
Step 3: [Dihydrolipoyllysine-residue (2-methylpropanoyl)transferase] S-(3-methylbutanoyl)dihydrolipoyllysine => 3-Methylbutanoyl-CoA + Enzyme N6-(dihydrolipoyl)lysine. Reaction R04097.
Step 4: Enzyme N6-(dihydrolipoyl)lysine => Enzyme N6-(lipoyl)lysine. Enzyme N6-(dihydrolipoyl)lysine + NAD+ <=> Enzyme N6-(lipoyl)lysine + NADH + H+ (R07618, EC 1.8.1.4). Catalysed by dihydrolipoyl dehydrogenase: lpdA (KMS41_05625), lpdA (KMS41_10380), lpdA (KMS41_14820).
Step 5: From the product of step 3: 3-Methylbutanoyl-CoA => 3-Methylcrotonyl-CoA. Reaction R04095.
Step 6: 3-Methylcrotonyl-CoA => 3-Methylglutaconyl-CoA. Reaction R04138.
Step 7: 3-Methylglutaconyl-CoA <=> (S)-3-Hydroxy-3-methylglutaryl-CoA. Reaction R02085.
Step 8: (S)-3-Hydroxy-3-methylglutaryl-CoA => Acetoacetate. Reaction R01360.

## Propanoyl-CoA metabolism, propanoyl-CoA => succinyl-CoA (module M00741, partly present)
Step 1: Propanoyl-CoA => (S)-Methylmalonyl-CoA. Reaction R01859.
Step 2: (S)-Methylmalonyl-CoA <=> (R)-Methylmalonyl-CoA. (R)-Methylmalonyl-CoA <=> (S)-Methylmalonyl-CoA (R02765, EC 5.1.99.1). Catalysed by methylmalonyl-CoA/ethylmalonyl-CoA epimerase: mce (KMS41_03935).
Step 3: (R)-Methylmalonyl-CoA <=> Succinyl-CoA (R00833, EC 5.4.99.2). Catalysed by methylmalonyl-CoA mutase: scpA (KMS41_05935).

## Further reactions
* 3-Methyl-2-oxobutanoic acid + Thiamin diphosphate => 2-Methyl-1-hydroxypropyl-ThPP. 3-Methyl-2-oxobutanoic acid + Thiamin diphosphate <=> 2-Methyl-1-hydroxypropyl-ThPP + CO2 (R07599, EC 1.2.4.4). Catalysed by 2-oxoisovalerate dehydrogenase E1 component subunit beta: KMS41_14830.
* 2-Methyl-1-hydroxypropyl-ThPP + Enzyme N6-(lipoyl)lysine <=> [Dihydrolipoyllysine-residue (2-methylpropanoyl)transferase] S-(2-methylpropanoyl)dihydrolipoyllysine + Thiamin diphosphate (R07600, EC 1.2.4.4). Catalysed by 2-oxoisovalerate dehydrogenase E1 component subunit beta: KMS41_14830.
* (S)-3-Methyl-2-oxopentanoic acid + Thiamin diphosphate => 2-Methyl-1-hydroxybutyl-ThPP. (S)-3-Methyl-2-oxopentanoic acid + Thiamin diphosphate <=> 2-Methyl-1-hydroxybutyl-ThPP + CO2 (R07603, EC 1.2.4.4). Catalysed by 2-oxoisovalerate dehydrogenase E1 component subunit beta: KMS41_14830.
* Enzyme N6-(lipoyl)lysine + 2-Methyl-1-hydroxybutyl-ThPP => [Dihydrolipoyllysine-residue (2-methylpropanoyl)transferase] S-(2-methylbutanoyl)dihydrolipoyllysine + Thiamin diphosphate. 2-Methyl-1-hydroxybutyl-ThPP + Enzyme N6-(lipoyl)lysine <=> [Dihydrolipoyllysine-residue (2-methylpropanoyl)transferase] S-(2-methylbutanoyl)dihydrolipoyllysine + Thiamin diphosphate (R07604, EC 1.2.4.4). Catalysed by 2-oxoisovalerate dehydrogenase E1 component subunit beta: KMS41_14830.
* Acetyl-CoA <=> Acetoacetyl-CoA. 2 Acetyl-CoA <=> CoA + Acetoacetyl-CoA (R00238, EC 2.3.1.9). Catalysed by acetyl-CoA C-acetyltransferase: KMS41_08280, bktB (KMS41_22840).
* (S)-3-Hydroxyisobutyrate <=> (S)-Methylmalonate semialdehyde. (S)-3-Hydroxyisobutyrate + NAD+ <=> (S)-Methylmalonate semialdehyde + NADH + H+ (R05066, EC 1.1.1.31). Catalysed by 3-hydroxyisobutyrate dehydrogenase: mmsB (KMS41_06595).
* L-Valine <=> 3-Methyl-2-oxobutanoic acid. L-Valine + 2-Oxoglutarate <=> 3-Methyl-2-oxobutanoic acid + L-Glutamate (R01214, EC 2.6.1.42). Catalysed by branched-chain amino acid aminotransferase: KMS41_07550, KMS41_15335.
* L-Isoleucine <=> (S)-3-Methyl-2-oxopentanoic acid. L-Isoleucine + 2-Oxoglutarate <=> (S)-3-Methyl-2-oxopentanoic acid + L-Glutamate (R02199, EC 2.6.1.42). Catalysed by branched-chain amino acid aminotransferase: KMS41_07550, KMS41_15335.
* L-3-Aminoisobutanoate <=> (S)-Methylmalonate semialdehyde. L-Alanine + (S)-Methylmalonate semialdehyde <=> Pyruvate + L-3-Aminoisobutanoate (R04187, EC 2.6.1.18). Catalysed by beta-alanine--pyruvate transaminase: KMS41_08130.

## Modules complete in this genome
* Leucine degradation, leucine => acetoacetate + acetyl-CoA (M00036)
